Pathway: Metabolic pathways - Phyllopteryx taeniolatus (common seadragon) (part 12 of 13)
KEGG pathway ptao01100
Organism: Phyllopteryx taeniolatus (common seadragon) (Eukaryotes > Animals > Fishes > other Teleostei)
Projected from a reference pathway through KEGG orthologs, so not all of it need apply to this organism.

Further reactions:
  beta-D-Fructose 6-phosphate <=> alpha-D-Glucose 6-phosphate. alpha-D-Glucose 6-phosphate <=> beta-D-Fructose 6-phosphate (R02740, EC 5.3.1.9). Catalysed by glucose-6-phosphate isomerase: gpib, gpia.
  2-Deoxy-D-ribose 1-phosphate <=> 2-Deoxy-D-ribose 5-phosphate (R02749, EC 5.4.2.7). Catalysed by phosphoglucomutase / phosphopentomutase: pgm2.
  2-Deoxy-D-ribose 5-phosphate <=> D-Glyceraldehyde 3-phosphate. 2-Deoxy-D-ribose 5-phosphate <=> D-Glyceraldehyde 3-phosphate + Acetaldehyde (R01066, EC 4.1.2.4). Catalysed by deoxyribose-phosphate aldolase: dera (133472093).
  2-Deoxy-D-ribose 5-phosphate <=> Deoxyribose. 2-Deoxy-D-ribose 5-phosphate + ADP <=> Deoxyribose + ATP (R02750, EC 2.7.1.15). Catalysed by ribokinase: rbks.
  (3R)-3-Hydroxyacyl-[acyl-carrier protein] <=> trans-2,3-Dehydroacyl-[acyl-carrier protein]. (3R)-3-Hydroxyacyl-[acyl-carrier protein] <=> trans-2,3-Dehydroacyl-[acyl-carrier protein] + H2O (R10208, EC 4.2.1.-). Catalysed by 3-hydroxyacyl-thioester dehydratase, animal type: 133484144.
  P1,P4-Bis(5'-xanthosyl) tetraphosphate <=> XTP. P1,P4-Bis(5'-xanthosyl) tetraphosphate + H2O <=> XTP + Xanthosine 5'-phosphate (R02805, EC 3.6.1.17). Catalysed by bis(5'-nucleosidyl)-tetraphosphatase: nudt2.
  XTP <=> Xanthosine 5'-phosphate. XTP + H2O <=> Xanthosine 5'-phosphate + Diphosphate (R02720, EC 3.6.1.66). Catalysed by XTP/dITP diphosphohydrolase: itpa.
  21-Deoxycortisol <=> Cortisol. 21-Deoxycortisol + [Reduced NADPH---hemoprotein reductase] + Oxygen <=> Cortisol + [Oxidized NADPH---hemoprotein reductase] + H2O (R02838, EC 1.14.14.16). Catalysed by steroid 21-monooxygenase: cyp21a2.
  5-Hydroxyindoleacetaldehyde <=> Serotonin. Serotonin + H2O + Oxygen <=> 5-Hydroxyindoleacetaldehyde + Ammonia + Hydrogen peroxide (R02908, EC 1.4.3.4). Catalysed by monoamine oxidase: maoa.
  Pantetheine <=> Pantetheine 4'-phosphate. ATP + Pantetheine <=> ADP + Pantetheine 4'-phosphate (R02971, EC 2.7.1.33). Catalysed by type II pantothenate kinase: 133486255, pank2.
  Leukotriene B4 <=> Leukotriene A4. Leukotriene A4 + H2O <=> Leukotriene B4 (R03057, EC 3.3.2.6). Catalysed by leukotriene-A4 hydrolase: lta4h (133472178).
  Leukotriene A4 <=> 5(S)-HPETE. 5(S)-HPETE <=> Leukotriene A4 + H2O (R03058, EC 1.13.11.34). Catalysed by arachidonate 5-lipoxygenase: 133485328, 133485329.
  5(S)-HPETE <=> Arachidonate. Arachidonate + Oxygen <=> 5(S)-HPETE (R01595, EC 1.13.11.34). Catalysed by arachidonate 5-lipoxygenase: 133485328, 133485329.
  5(S)-HPETE <=> 5(S)-HETE. 2 Glutathione + 5(S)-HPETE <=> Glutathione disulfide + 5(S)-HETE + H2O (R07034, EC 1.11.1.12). Catalysed by phospholipid-hydroperoxide glutathione peroxidase: gpx4a, 133489082.
  3-Mercaptolactate <=> Mercaptopyruvate. 3-Mercaptolactate + NAD+ <=> Mercaptopyruvate + NADH + H+ (R03104, EC 1.1.1.27). Catalysed by L-lactate dehydrogenase: ldhba, ldha.
  N-Formyl-L-aspartate <=> L-Aspartate. N-Formyl-L-aspartate + H2O <=> Formate + L-Aspartate (R00526, EC 3.5.1.15). Catalysed by aspartoacylase: aspa.
  4-Trimethylammoniobutanal <=> 4-Trimethylammoniobutanoate. 4-Trimethylammoniobutanal + NAD+ + H2O <=> 4-Trimethylammoniobutanoate + NADH + H+ (R03283, EC 1.2.1.3, 1.2.1.47). Catalysed by aldehyde dehydrogenase (NAD+): aldh16a1, aldh3a2b, 133479626, 133482201; aldehyde dehydrogenase family 9 member A1: aldh9a1a.1, aldh9a1b; aldehyde dehydrogenase family 7 member A1: aldh7a1.
  4-Trimethylammoniobutanoate <=> Carnitine. 4-Trimethylammoniobutanoate + 2-Oxoglutarate + Oxygen <=> Carnitine + Succinate + CO2 (R02397, EC 1.14.11.1). Catalysed by gamma-butyrobetaine dioxygenase: bbox1 (133471873).
  Pseudouridine <=> Pseudouridine 5'-phosphate. ATP + Pseudouridine <=> ADP + Pseudouridine 5'-phosphate (R03315, EC 2.7.1.83). Catalysed by pseudouridylate synthase / pseudouridine kinase: zgc:136858.
  D-myo-Inositol 1,3-bisphosphate <=> Inositol 1-phosphate. D-myo-Inositol 1,3-bisphosphate + H2O <=> Inositol 1-phosphate + Orthophosphate (R03330, EC 3.1.3.64). Catalysed by myotubularin: mtm1.
  Protein lysine <=> Procollagen 5-hydroxy-L-lysine. Protein lysine + 2-Oxoglutarate + Oxygen <=> Procollagen 5-hydroxy-L-lysine + Succinate + CO2 (R03376, EC 1.14.11.4). Catalysed by procollagen-lysine,2-oxoglutarate 5-dioxygenase 1: plod1a (133486728); procollagen-lysine,2-oxoglutarate 5-dioxygenase 2: plod2 (133470209); lysyl hydroxylase/galactosyltransferase/glucosyltransferase: plod3 (133472377).
  Procollagen 5-hydroxy-L-lysine <=> 5-(D-Galactosyloxy)-L-lysine-procollagen. UDP-alpha-D-galactose + Procollagen 5-hydroxy-L-lysine <=> UDP + 5-(D-Galactosyloxy)-L-lysine-procollagen (R03380, EC 2.4.1.50). Catalysed by collagen beta-1,O-galactosyltransferase: cercam (133464948), colgalt1a (133465965), 133476296, colgalt2b (133480476); lysyl hydroxylase/galactosyltransferase/glucosyltransferase: plod3.
  L-Hydroxylysine <=> 5-Phosphooxy-L-lysine. GTP + L-Hydroxylysine <=> GDP + 5-Phosphooxy-L-lysine (R03378, EC 2.7.1.81). Catalysed by hydroxylysine kinase: hykk.2 (133480680), 133481074.
  5-Phosphooxy-L-lysine <=> L-2-Aminoadipate 6-semialdehyde. 5-Phosphooxy-L-lysine + H2O <=> L-2-Aminoadipate 6-semialdehyde + Ammonia + Orthophosphate (R10270, EC 4.2.3.134). Catalysed by 5-phosphonooxy-L-lysine phospho-lyase: phykpl (133484449).
  1-(1-Alkenyl)-sn-glycero-3-phosphoethanolamine <=> sn-Glycero-3-phosphoethanolamine. 1-(1-Alkenyl)-sn-glycero-3-phosphoethanolamine + H2O <=> Aldehyde + sn-Glycero-3-phosphoethanolamine (R03415, EC 3.3.2.2). Catalysed by alkenylglycerophosphocholine hydrolase: tmem86b (133465587), tmem86a (133477882).
  N6,N6,N6-Trimethyl-L-lysine <=> (3S)-3-Hydroxy-N6,N6,N6-trimethyl-L-lysine. N6,N6,N6-Trimethyl-L-lysine + 2-Oxoglutarate + Oxygen <=> (3S)-3-Hydroxy-N6,N6,N6-trimethyl-L-lysine + Succinate + CO2 (R03451, EC 1.14.11.8). Catalysed by trimethyllysine dioxygenase: tmlhe (133466795).
  1D-myo-Inositol 3,4,5,6-tetrakisphosphate <=> 1D-myo-Inositol 1,3,4,5,6-pentakisphosphate. ATP + 1D-myo-Inositol 3,4,5,6-tetrakisphosphate <=> ADP + 1D-myo-Inositol 1,3,4,5,6-pentakisphosphate (R03479, EC 2.7.1.134). Catalysed by inositol-1,3,4-trisphosphate 5/6-kinase / inositol-tetrakisphosphate 1-kinase: 133481937, itpk1b.
  Phylloquinone <=> Vitamin K1 epoxide. Phylloquinone + Oxidized dithiothreitol + H2O <=> Vitamin K1 epoxide + Dithiothreitol (R03511, EC 1.17.4.4). Catalysed by vitamin-K-epoxide reductase (warfarin-sensitive): vkorc1l1 (133466975), vkorc1 (133469701).
  Vitamin K1 epoxide <=> Phylloquinol. Gla protein + Vitamin K1 epoxide + H2O <=> Gla protein precursor + Phylloquinol + CO2 + Oxygen (R05144, EC 4.1.1.90). Catalysed by vitamin K-dependent gamma-carboxylase: ggcx (133490262).
  2-Hydroxyglutarate <=> 2-Oxoglutarate. 2-Hydroxyglutarate + FAD <=> 2-Oxoglutarate + FADH2 (R03534, EC 1.1.99.2). Catalysed by 2-hydroxyglutarate dehydrogenase: l2hgdh (133487317).
  Carbamate <=> Carbamoyl phosphate. ATP + Carbamate <=> ADP + Carbamoyl phosphate (R01395, EC 6.3.5.5). Catalysed by carbamoyl-phosphate synthase / aspartate carbamoyltransferase / dihydroorotase: cad.
  L-Selenocysteine <=> L-Alanine + Hydrogen selenide. L-Selenocysteine + Reduced acceptor <=> Hydrogen selenide + L-Alanine + Acceptor (R03599, EC 4.4.1.16). Catalysed by selenocysteine lyase: scly (133481151).
  Hydrogen selenide <=> Selenophosphoric acid. ATP + Hydrogen selenide + H2O <=> AMP + Selenophosphoric acid + Orthophosphate (R03595, EC 2.7.9.3). Catalysed by selenide, water dikinase: sephs1 (133477823), sephs3 (133487097).
  Selenophosphoric acid <=> L-Selenocysteinyl-tRNA(Sec). O-Phosphoseryl-tRNA(Sec) + Selenophosphoric acid + H2O <=> L-Selenocysteinyl-tRNA(Sec) + 2 Orthophosphate (R08224, EC 2.9.1.2). Catalysed by O-phospho-L-seryl-tRNASec:L-selenocysteinyl-tRNA synthase: sepsecs (133472663).
  Linoleate <=> Phosphatidylcholine. Phosphatidylcholine + H2O <=> 1-Acyl-sn-glycero-3-phosphocholine + Linoleate (R07064, EC 3.1.1.4). Catalysed by secretory phospholipase A2: 133465165, pla2g10, 133474634, pla2g12a, 133477458, pla2g12b; phospholipase B1, membrane-associated: 133468158, si:dkey-177p2.18, 133487563, plb1; cytosolic phospholipase A2: 133480602, pla2g4f.1, 133485850; calcium-independent phospholipase A2: pla2g6; HRAS-like suppressor 3: plaat1l, 133485236.
  Glutaminyl-tRNA <=> L-Glutamine. ATP + L-Glutamine + tRNA(Gln) <=> AMP + Diphosphate + Glutaminyl-tRNA (R03652, EC 6.1.1.18). Catalysed by glutaminyl-tRNA synthetase: qars1 (133480658).
  L-Dopachrome <=> 5,6-Dihydroxyindole-2-carboxylate (R03673, EC 5.3.3.12). Catalysed by dopachrome tautomerase: dct (133486681).
  5,6-Dihydroxyindole-2-carboxylate <=> 5,6-Indolequinone-2-carboxylic acid. 2 5,6-Dihydroxyindole-2-carboxylate + Oxygen <=> 2 5,6-Indolequinone-2-carboxylic acid + 2 H2O (R08965, EC 1.14.18.-). Catalysed by tyrosinase-related protein 1: 133472795, tyrp1b (133477065).
  5,6-Dihydroxyindole <=> Indole-5,6-quinone. 2 5,6-Dihydroxyindole + Oxygen <=> 2 Indole-5,6-quinone + 2 H2O (R04884, EC 1.14.18.1). Catalysed by tyrosinase: 133467407, tyr.
  Aminoacetone <=> Methylglyoxal. Aminoacetone + H2O + Oxygen <=> Methylglyoxal + Ammonia + Hydrogen peroxide (R02529, EC 1.4.3.21, 1.4.3.4). Catalysed by monoamine oxidase: maoa; primary-amine oxidase: aoc2.
  Linoleoyl-CoA <=> gamma-Linolenoyl-CoA. Linoleoyl-CoA + 2 Ferrocytochrome b5 + Oxygen + 2 H+ <=> gamma-Linolenoyl-CoA + 2 Ferricytochrome b5 + 2 H2O (R03814, EC 1.14.19.3). Catalysed by acyl-CoA 6-desaturase (Delta-6 desaturase): fads2 (133478499).
  Phylloquinone <=> Phylloquinol. Phylloquinone + NADH + H+ <=> Phylloquinol + NAD+ (R03816, EC 1.6.5.2). Catalysed by NAD(P)H dehydrogenase (quinone): 133471912, 133474486, 133486688, 133486689, 133486699, 133486706, 133487087, 133487168, 133487169, 133487178, 133487182.
  Tryparedoxin <=> Tryparedoxin disulfide. 2'-Deoxyribonucleoside diphosphate + Tryparedoxin disulfide + H2O <=> Ribonucleoside diphosphate + Tryparedoxin (R08363, EC 1.17.4.1). Catalysed by ribonucleoside-diphosphate reductase subunit M1: rrm1; ribonucleoside-diphosphate reductase subunit M2: 133468144, 133468145, rrm2b.
  Protein lysine <=> Protein N6-methyl-L-lysine. Protein lysine + S-Adenosyl-L-methionine <=> Protein N6-methyl-L-lysine + S-Adenosyl-L-homocysteine (R03875, EC 2.1.1.354, 2.1.1.355, 2.1.1.356, 2.1.1.357, 2.1.1.359, 2.1.1.360, 2.1.1.361, 2.1.1.364, 2.1.1.367, 2.1.1.370, 2.1.1.371, 2.1.1.60). Catalysed by [histone H3]-lysine9 N-methyltransferase (ecotropic virus integration site 1 protein): mecom (133481964); [histone H3]-lysine4 N-trimethyltransferase ASH1L: ash1l (133471177), 133479435; [histone H3]-lysine4 N-trimethyltransferase MLL1: kmt2a (133482808); [histone H3]-lysine4 N-trimethyltransferase MLL2: kmt2d (133478443); [histone H3]-lysine4 N-trimethyltransferase MLL3: 133470583, kmt2cb (133488838); [histone H3]-lysine4 N-trimethyltransferase MLL5: kmt2e (133471831); [histone H3]-lysine9 N-trimethyltransferase SUV39H: suv39h1a (133486514); [histone H3]-lysine9 N-trimethyltransferase EHMT: ehmt2 (133470624), 133473428, ehmt1b (133489952); [histone H3]-lysine4 N-trimethyltransferase SETD1: setd1a (133465637), setd1ba (133489880); [histone H3]-lysine36 N-trimethyltransferase: setd2 (133479116); [histone H3]-lysine36 N-dimethyltransferase NSD2: nsd2 (133488321); [histone H3]-lysine4 N-dimethyltransferase / [histone H3]-lysine27 N-dimethyltransferase: nsd3 (133475154); [histone H3]-lysine4/36 N-trimethyltransferase SMYD: 133468041, smyd3 (133474286), smyd2a (133474320), smyd1b (133475214), 133489975; [histone H3]-lysine79 N-trimethyltransferase: dot1l (133481343); [histone H4]-lysine20 N-methyltransferase SETD8: kmt5ab (133474871), kmt5aa (133489815); [histone H3]-lysine27 N-trimethyltransferase EZH2: ezh2 (133470168); [histone H3]-lysine4 N-methyltransferase: setd7 (133484935); [histone H3]-lysine9 N-trimethyltransferase PRDM2: prdm2a (133482765), prdm2b (133483815); [histone H3]-lysine36 N-dimethyltransferase SETMAR: setmar (133483992); [histone H3]-lysine4 N-trimethyltransferase MLL4: kmt2ba (133471228), kmt2bb (133479257); [histone H3]-lysine36 N-dimethyltransferase NSD1: nsd1b (133467744), 133484513; [histone H3]-lysine27 N-trimethyltransferase EZH1: ezh1 (133465488); [histone H3]-lysine9 N-trimethyltransferase SETDB2: setdb2 (133477329); calmodulin-lysine N-methyltransferase: camkmt (133486182); [histone H4]-lysine20 N-methyltransferase PRDM6: prdm6 (133475748); [histone H3]-lysine4 N-trimethyltransferase PRDM7/9: 133466471, prdm9 (133469712), 133472151, 133472558, 133472561, 133473664, 133490105, 133490184; [histone H3]-lysine9 N-methyltransferase: prdm16 (133482806).
  Protein N6-methyl-L-lysine <=> Protein N6,N6-dimethyl-L-lysine. S-Adenosyl-L-methionine + Protein N6-methyl-L-lysine <=> S-Adenosyl-L-homocysteine + Protein N6,N6-dimethyl-L-lysine (R04866, EC 2.1.1.354, 2.1.1.355, 2.1.1.356, 2.1.1.357, 2.1.1.359, 2.1.1.360, 2.1.1.362, 2.1.1.370, 2.1.1.371, 2.1.1.60). Catalysed by [histone H3]-lysine4 N-trimethyltransferase ASH1L: ash1l, 133479435; [histone H3]-lysine4 N-trimethyltransferase MLL1: kmt2a; [histone H3]-lysine4 N-trimethyltransferase MLL2: kmt2d; [histone H3]-lysine4 N-trimethyltransferase MLL3: 133470583, kmt2cb; [histone H3]-lysine4 N-trimethyltransferase MLL5: kmt2e; [histone H3]-lysine9 N-trimethyltransferase SUV39H: suv39h1a; [histone H3]-lysine9 N-trimethyltransferase EHMT: ehmt2, 133473428, ehmt1b; [histone H3]-lysine4 N-trimethyltransferase SETD1: setd1a, setd1ba; [histone H3]-lysine36 N-trimethyltransferase: setd2; [histone H3]-lysine36 N-dimethyltransferase NSD2: nsd2; [histone H3]-lysine4 N-dimethyltransferase / [histone H3]-lysine27 N-dimethyltransferase: nsd3; [histone H3]-lysine4/36 N-trimethyltransferase SMYD: 133468041, smyd3, smyd2a, smyd1b, 133489975; [histone H3]-lysine79 N-trimethyltransferase: dot1l; [histone H4]-N-methyl-L-lysine20 N-methyltransferase: kmt5c (133465643), kmt5b (133474480); [histone H3]-lysine27 N-trimethyltransferase EZH2: ezh2; [histone H3]-lysine9 N-trimethyltransferase PRDM2: prdm2a, prdm2b; [histone H3]-lysine36 N-dimethyltransferase SETMAR: setmar; [histone H3]-lysine4 N-trimethyltransferase MLL4: kmt2ba, kmt2bb; [histone H3]-lysine36 N-dimethyltransferase NSD1: nsd1b, 133484513; [histone H3]-lysine27 N-trimethyltransferase EZH1: ezh1; [histone H3]-lysine9 N-trimethyltransferase SETDB2: setdb2; calmodulin-lysine N-methyltransferase: camkmt; [histone H3]-lysine4 N-trimethyltransferase PRDM7/9: 133466471, prdm9, 133472151, 133472558, 133472561, 133473664, 133490105, 133490184.
  Protein N6,N6-dimethyl-L-lysine <=> Protein N6,N6,N6-trimethyl-L-lysine. S-Adenosyl-L-methionine + Protein N6,N6-dimethyl-L-lysine <=> S-Adenosyl-L-homocysteine + Protein N6,N6,N6-trimethyl-L-lysine (R04867, EC 2.1.1.354, 2.1.1.355, 2.1.1.356, 2.1.1.359, 2.1.1.360, 2.1.1.366, 2.1.1.60). Catalysed by [histone H3]-lysine4 N-trimethyltransferase ASH1L: ash1l, 133479435; [histone H3]-lysine4 N-trimethyltransferase MLL1: kmt2a; [histone H3]-lysine4 N-trimethyltransferase MLL2: kmt2d; [histone H3]-lysine4 N-trimethyltransferase MLL3: 133470583, kmt2cb; [histone H3]-lysine4 N-trimethyltransferase MLL5: kmt2e; [histone H3]-lysine9 N-trimethyltransferase SUV39H: suv39h1a; [histone H3]-lysine9 N-trimethyltransferase EHMT: ehmt2, 133473428, ehmt1b; [histone H3]-N6,N6-dimethyl-lysine9 N-methyltransferase: setdb1b (133479743); [histone H3]-lysine4 N-trimethyltransferase SETD1: setd1a, setd1ba; [histone H3]-lysine36 N-trimethyltransferase: setd2; [histone H3]-lysine36 N-dimethyltransferase NSD2: nsd2; [histone H3]-lysine4 N-dimethyltransferase / [histone H3]-lysine27 N-dimethyltransferase: nsd3; [histone H3]-lysine4/36 N-trimethyltransferase SMYD: 133468041, smyd3, smyd2a, smyd1b, 133489975; [histone H3]-lysine79 N-trimethyltransferase: dot1l; [histone H3]-lysine27 N-trimethyltransferase EZH2: ezh2; [histone H3]-lysine9 N-trimethyltransferase PRDM2: prdm2a, prdm2b; [histone H3]-lysine4 N-trimethyltransferase MLL4: kmt2ba, kmt2bb; [histone H3]-lysine36 N-dimethyltransferase NSD1: nsd1b, 133484513; [histone H3]-lysine27 N-trimethyltransferase EZH1: ezh1; [histone H3]-lysine9 N-trimethyltransferase SETDB2: setdb2; calmodulin-lysine N-methyltransferase: camkmt; [histone H3]-lysine4 N-trimethyltransferase PRDM7/9: 133466471, prdm9, 133472151, 133472558, 133472561, 133473664, 133490105, 133490184.
  Glutaminyl-tRNA <=> L-Glutamyl-tRNA(Gln). Glutaminyl-tRNA + L-Glutamate + Orthophosphate + ADP <=> L-Glutamyl-tRNA(Gln) + L-Glutamine + ATP + H2O (R03905, EC 6.3.5.7). Catalysed by aspartyl-tRNA(Asn)/glutamyl-tRNA(Gln) amidotransferase subunit A: qrsl1 (133487835); aspartyl-tRNA(Asn)/glutamyl-tRNA(Gln) amidotransferase subunit B: gatb (133476698), 133477030; aspartyl-tRNA(Asn)/glutamyl-tRNA(Gln) amidotransferase subunit C: gatc (133475427).
  Chondroitin <=> Dermatan (R04104, EC 5.1.3.19). Catalysed by chondroitin-glucuronate 5-epimerase: dse (133468025), 133469966.
  3-Hydroxyisovaleryl-CoA <=> 3-Methylcrotonyl-CoA. 3-Hydroxyisovaleryl-CoA <=> 3-Methylcrotonyl-CoA + H2O (R04137, EC 4.2.1.17). Catalysed by enoyl-CoA hydratase: echs1; enoyl-CoA hydratase / 3-hydroxyacyl-CoA dehydrogenase / 3,2-trans-enoyl-CoA isomerase: ehhadh; enoyl-CoA hydratase / long-chain 3-hydroxyacyl-CoA dehydrogenase: hadhaa, hadhab.
  2-Acyl-1-alkyl-sn-glycero-3-phosphate <=> 1-Alkyl-2-acylglycerol. 2-Acyl-1-alkyl-sn-glycero-3-phosphate + H2O <=> 1-Alkyl-2-acylglycerol + Orthophosphate (R04162, EC 3.1.3.4). Catalysed by phospholipid phosphatase: plpp1a, ppap2d, 133475210, 133476300, plpp3, plpp2b, 133488350, 133488804.
  Globoside <=> alpha-D-Galactosyl-(1->4)-beta-D-galactosyl-(1->4)-beta-D-glucosyl-(1<->1)-ceramide. alpha-D-Galactosyl-(1->4)-beta-D-galactosyl-(1->4)-beta-D-glucosyl-(1<->1)-ceramide + N-Acetyl-D-galactosamine <=> Globoside + H2O (R04184, EC 3.2.1.52). Catalysed by hexosaminidase: hexb.
  alpha-D-Galactosyl-(1->4)-beta-D-galactosyl-(1->4)-beta-D-glucosyl-(1<->1)-ceramide <=> Lactosylceramide. alpha-D-Galactosyl-(1->4)-beta-D-galactosyl-(1->4)-beta-D-glucosyl-(1<->1)-ceramide + H2O <=> D-Galactose + Lactosylceramide (R03618, EC 3.2.1.22). Catalysed by alpha-galactosidase: gla.
  (2S,3S)-3-Hydroxy-2-methylbutanoyl-CoA <=> 2-Methylacetoacetyl-CoA. (2S,3S)-3-Hydroxy-2-methylbutanoyl-CoA + NAD+ <=> 2-Methylacetoacetyl-CoA + NADH + H+ (R04203, EC 1.1.1.178, 1.1.1.35). Catalysed by 3-hydroxyacyl-CoA dehydrogenase: hadh; enoyl-CoA hydratase / 3-hydroxyacyl-CoA dehydrogenase / 3,2-trans-enoyl-CoA isomerase: ehhadh; 3-hydroxyacyl-CoA dehydrogenase / 3-hydroxy-2-methylbutyryl-CoA dehydrogenase: hsd17b10 (133477268).
  (2S,3S)-3-Hydroxy-2-methylbutanoyl-CoA <=> 2-Methylbut-2-enoyl-CoA. (2S,3S)-3-Hydroxy-2-methylbutanoyl-CoA <=> 2-Methylbut-2-enoyl-CoA + H2O (R04204, EC 4.2.1.17). Catalysed by enoyl-CoA hydratase: echs1; enoyl-CoA hydratase / 3-hydroxyacyl-CoA dehydrogenase / 3,2-trans-enoyl-CoA isomerase: ehhadh; enoyl-CoA hydratase / long-chain 3-hydroxyacyl-CoA dehydrogenase: hadhaa, hadhab.
  2-Methylbut-2-enoyl-CoA <=> (S)-2-Methylbutanoyl-CoA. (S)-2-Methylbutanoyl-CoA + Acceptor <=> 2-Methylbut-2-enoyl-CoA + Reduced acceptor (R03172, EC 1.3.8.1, 1.3.8.5, 1.3.8.7). Catalysed by butyryl-CoA dehydrogenase: acads; acyl-CoA dehydrogenase: acadm; short-chain 2-methylacyl-CoA dehydrogenase: acadsb.
  2-Aminoethylphosphonate <=> CMP-2-aminoethylphosphonate. CTP + 2-Aminoethylphosphonate <=> Diphosphate + CMP-2-aminoethylphosphonate (R04247, EC 2.7.7.14). Catalysed by ethanolamine-phosphate cytidylyltransferase: 133466285, pcyt2.
  CMP-2-aminoethylphosphonate <=> Diacylglyceryl-2-aminoethylphosphonate. CMP-2-aminoethylphosphonate + 1,2-Diacyl-sn-glycerol <=> CMP + Diacylglyceryl-2-aminoethylphosphonate (R04920, EC 2.7.8.1). Catalysed by ethanolaminephosphotransferase: selenoi; choline/ethanolamine phosphotransferase: cept1b.
  trans-3-Hydroxy-L-proline <=> 1-Pyrroline-2-carboxylate. trans-3-Hydroxy-L-proline <=> 1-Pyrroline-2-carboxylate + H2O (R04374, EC 4.2.1.77). Catalysed by trans-L-3-hydroxyproline dehydratase: 133468107.
  1-(1-Alkenyl)-sn-glycero-3-phosphoethanolamine <=> O-1-Alk-1-enyl-2-acyl-sn-glycero-3-phosphoethanolamine. Acyl-CoA + 1-(1-Alkenyl)-sn-glycero-3-phosphoethanolamine <=> CoA + O-1-Alk-1-enyl-2-acyl-sn-glycero-3-phosphoethanolamine (R04413, EC 2.3.1.121). Catalysed by lysophospholipid acyltransferase: lpcat4.
  O-1-Alk-1-enyl-2-acyl-sn-glycero-3-phosphoethanolamine <=> 1-Alkyl-2-acylglycerophosphoethanolamine. 1-Alkyl-2-acylglycerophosphoethanolamine + 2 Ferrocytochrome b5 + Oxygen + 2 H+ <=> O-1-Alk-1-enyl-2-acyl-sn-glycero-3-phosphoethanolamine + 2 Ferricytochrome b5 + 2 H2O (R04571, EC 1.14.19.77). Catalysed by plasmanylethanolamine desaturase: peds1b (133477770), peds1a (133478630).
  O-1-Alk-1-enyl-2-acyl-sn-glycero-3-phosphoethanolamine <=> 1-Alkenyl-2-acylglycerol. O-1-Alk-1-enyl-2-acyl-sn-glycero-3-phosphoethanolamine + CMP <=> 1-Alkenyl-2-acylglycerol + CDP-ethanolamine (R07384, EC 2.7.8.1). Catalysed by ethanolaminephosphotransferase: selenoi; choline/ethanolamine phosphotransferase: cept1b.
  O-1-Alk-1-enyl-2-acyl-sn-glycero-3-phosphoethanolamine <=> 2-Acyl-1-(1-alkenyl)-sn-glycero-3-phosphate. O-1-Alk-1-enyl-2-acyl-sn-glycero-3-phosphoethanolamine + H2O <=> 2-Acyl-1-(1-alkenyl)-sn-glycero-3-phosphate + Ethanolamine (R07385, EC 3.1.4.4). Catalysed by phospholipase D1/2: pld2, 133470472, pld1a; phospholipase D3/4: pld3, pld7, 133487618.
  Phosphatidylinositol-3,4,5-trisphosphate <=> 1-Phosphatidyl-D-myo-inositol 4,5-bisphosphate. Phosphatidylinositol-3,4,5-trisphosphate + H2O <=> 1-Phosphatidyl-D-myo-inositol 4,5-bisphosphate + Orthophosphate (R04513, EC 3.1.3.67). Catalysed by phosphatidylinositol-3,4,5-trisphosphate 3-phosphatase and dual-specificity protein phosphatase PTEN: ptenb, ptena.
  Phosphatidylinositol-3,4,5-trisphosphate <=> 1-Phosphatidyl-D-myo-inositol 4,5-bisphosphate. ATP + 1-Phosphatidyl-D-myo-inositol 4,5-bisphosphate <=> ADP + Phosphatidylinositol-3,4,5-trisphosphate (R04545, EC 2.7.1.153). Catalysed by phosphatidylinositol-4,5-bisphosphate 3-kinase catalytic subunit alpha/beta/delta: zgc:158659 (133472337), pik3ca (133480430), pik3cb (133481943), pik3cd (133482017), 133488681; phosphatidylinositol-4,5-bisphosphate 3-kinase catalytic subunit gamma: pik3cg (133472005), si:rp71-17i16.5 (133474297).
  D-Galactosyl-N-acetyl-D-galactosaminyl-(N-acetylneuraminyl)-D-galactosyl-D-glucosylceramide <=> N-Acetyl-D-galactosaminyl-(N-acetylneuraminyl)-D-galactosyl-D-glucosylceramide. D-Galactosyl-N-acetyl-D-galactosaminyl-(N-acetylneuraminyl)-D-galactosyl-D-glucosylceramide + H2O <=> N-Acetyl-D-galactosaminyl-(N-acetylneuraminyl)-D-galactosyl-D-glucosylceramide + D-Galactose (R04633, EC 3.2.1.23). Catalysed by beta-galactosidase: glb1.
  N-Acetyl-D-galactosaminyl-(N-acetylneuraminyl)-D-galactosyl-D-glucosylceramide <=> GM3. N-Acetyl-D-galactosaminyl-(N-acetylneuraminyl)-D-galactosyl-D-glucosylceramide + H2O <=> GM3 + N-Acetyl-D-galactosamine (R04586, EC 3.2.1.52). Catalysed by hexosaminidase: hexb.
  GM3 <=> Lactosylceramide. Lactosylceramide + N-Acetylneuraminate <=> GM3 + H2O (R03491, EC 3.2.1.18). Catalysed by sialidase-1: neu1; sialidase-2/3/4: 133467424, neu4.
  17alpha,21-Dihydroxy-5beta-pregnane-3,11,20-trione <=> Cortisone. 17alpha,21-Dihydroxy-5beta-pregnane-3,11,20-trione + NADP+ <=> Cortisone + NADPH + H+ (R02893, EC 1.3.1.3). Catalysed by 3-oxo-5-beta-steroid 4-dehydrogenase: 133472268, 133478037.
  Dihydrocortisol <=> Cortisol. Dihydrocortisol + NADP+ <=> Cortisol + NADPH + H+ (R02841, EC 1.3.1.3). Catalysed by 3-oxo-5-beta-steroid 4-dehydrogenase: 133472268, 133478037.
  21-Deoxycortisol <=> 11beta-Hydroxyprogesterone. 21-Deoxycortisol + [Oxidized NADPH---hemoprotein reductase] + H2O <=> 11beta-Hydroxyprogesterone + [Reduced NADPH---hemoprotein reductase] + Oxygen (R04852, EC 1.14.14.19). Catalysed by steroid 17alpha-monooxygenase / 17alpha-hydroxyprogesterone deacetylase: 133472952, cyp17a1.
  5-Hydroxyindoleacetaldehyde <=> 5-Hydroxyindoleacetate. 5-Hydroxyindoleacetaldehyde + NAD+ + H2O <=> 5-Hydroxyindoleacetate + H+ + NADH (R04903, EC 1.2.1.3). Catalysed by aldehyde dehydrogenase (NAD+): aldh16a1, aldh3a2b, 133479626, 133482201; aldehyde dehydrogenase family 9 member A1: aldh9a1a.1, aldh9a1b; aldehyde dehydrogenase family 7 member A1: aldh7a1.
  5-Hydroxyindoleacetaldehyde <=> 5-Hydroxyindoleacetate. 5-Hydroxyindoleacetaldehyde + Oxygen + H2O <=> 5-Hydroxyindoleacetate + Hydrogen peroxide (R04904, EC 1.2.3.1). Catalysed by aldehyde oxidase: aox6.
  5-Hydroxykynurenamine <=> 4,6-Dihydroxyquinoline. 5-Hydroxykynurenamine + H2O + Oxygen <=> 4,6-Dihydroxyquinoline + Ammonia + Hydrogen peroxide + H2O (R04908, EC 1.4.3.4). Catalysed by monoamine oxidase: maoa.
  5-Hydroxykynurenamine <=> 5-Hydroxykynurenine. 5-Hydroxykynurenamine + CO2 <=> 5-Hydroxykynurenine (R04909, EC 4.1.1.28). Catalysed by aromatic-L-amino-acid/L-tryptophan decarboxylase: ddc.
  Se-Methyl-L-selenocysteine <=> Methaneselenol. Se-Methyl-L-selenocysteine + H2O <=> Pyruvate + Ammonia + Methaneselenol (R09366, EC 4.4.1.1, 4.4.1.13). Catalysed by kynurenine---oxoglutarate transaminase / cysteine-S-conjugate beta-lyase / glutamine---phenylpyruvate transaminase: 133480684, 133480685, 133489808; cystathionine gamma-lyase: 133480311.
  L-Selenocystathionine <=> Selenohomocysteine. L-Selenocystathionine + H2O <=> Selenohomocysteine + Ammonia + Pyruvate (R04941, EC 4.4.1.13). Catalysed by kynurenine---oxoglutarate transaminase / cysteine-S-conjugate beta-lyase / glutamine---phenylpyruvate transaminase: 133480684, 133480685, 133489808.
  Selenohomocysteine <=> L-Selenomethionine. Selenohomocysteine + 5-Methyltetrahydropteroyltri-L-glutamate <=> L-Selenomethionine + Tetrahydropteroyltri-L-glutamate (R09365, EC 2.1.1.13). Catalysed by 5-methyltetrahydrofolate--homocysteine methyltransferase: mtr.
  L-Selenomethionine <=> Methaneselenol. L-Selenomethionine + H2O <=> Methaneselenol + Ammonia + 2-Oxobutanoate (R04770, EC 4.4.1.1). Catalysed by cystathionine gamma-lyase: 133480311.
  L-Selenomethionine <=> Selenomethionyl-tRNA(Met). ATP + L-Selenomethionine + tRNA(Met) <=> AMP + Diphosphate + Selenomethionyl-tRNA(Met) (R04773, EC 6.1.1.10). Catalysed by methionyl-tRNA synthetase: mars1 (133484119), mars2 (133484819).
  D-Urobilinogen <=> Bilirubin beta-diglucuronide. Bilirubin beta-diglucuronide + 2 H2O + 3 Reduced acceptor <=> D-Urobilinogen + 2 D-Glucuronate + 3 Acceptor (R04979, EC 3.2.1.31). Catalysed by beta-glucuronidase: gusb.
  GA1 <=> GA2. GA1 + H2O <=> GA2 + D-Galactose (R05112, EC 3.2.1.23). Catalysed by beta-galactosidase: glb1.
  GA2 <=> Lactosylceramide. GA2 + H2O <=> Lactosylceramide + N-Acetyl-D-galactosamine (R03492, EC 3.2.1.52). Catalysed by hexosaminidase: hexb.
  trans-3-Chloroacrylic acid <=> trans-3-Chloroallyl aldehyde. trans-3-Chloroallyl aldehyde + H2O <=> trans-3-Chloroacrylic acid + 2 H+ (R05237, EC 1.2.1.3). Catalysed by aldehyde dehydrogenase (NAD+): aldh16a1, aldh3a2b, 133479626, 133482201.
  trans-3-Chloroallyl aldehyde <=> trans-3-Chloro-2-propene-1-ol. trans-3-Chloro-2-propene-1-ol + NAD+ <=> trans-3-Chloroallyl aldehyde + NADH + H+ (R05233, EC 1.1.1.1). Catalysed by S-(hydroxymethyl)glutathione dehydrogenase / alcohol dehydrogenase: 133484646, 133487350.
  cis-3-Chloroacrylic acid <=> cis-3-Chloroallyl aldehyde. cis-3-Chloroallyl aldehyde + H2O <=> cis-3-Chloroacrylic acid + 2 H+ (R05238, EC 1.2.1.3). Catalysed by aldehyde dehydrogenase (NAD+): aldh16a1, aldh3a2b, 133479626, 133482201.
  cis-3-Chloroallyl aldehyde <=> cis-3-Chloro-2-propene-1-ol. cis-3-Chloro-2-propene-1-ol + NAD+ <=> cis-3-Chloroallyl aldehyde + NADH + H+ (R05234, EC 1.1.1.1). Catalysed by S-(hydroxymethyl)glutathione dehydrogenase / alcohol dehydrogenase: 133484646, 133487350.
  Chloroacetic acid <=> Chloroacetaldehyde. Chloroacetaldehyde + NAD+ + H2O <=> Chloroacetic acid + NADH + H+ (R05286, EC 1.2.1.3). Catalysed by aldehyde dehydrogenase (NAD+): aldh16a1, aldh3a2b, 133479626, 133482201.
  cis-2-Chloro-4-carboxymethylenebut-2-en-1,4-olide <=> 2-Chloromaleylacetate. cis-2-Chloro-4-carboxymethylenebut-2-en-1,4-olide + H2O <=> 2-Chloromaleylacetate (R05511, EC 3.1.1.45). Catalysed by carboxymethylenebutenolidase: cmbl.
  Reduced riboflavin <=> Riboflavin. Reduced riboflavin + NADP+ <=> Riboflavin + NADPH + H+ (R05707, EC 1.5.1.30). Catalysed by biliverdin reductase / flavin reductase: blvrb.
  1-Phosphatidyl-1D-myo-inositol 3,5-bisphosphate <=> 1-Phosphatidyl-1D-myo-inositol 3-phosphate. ATP + 1-Phosphatidyl-1D-myo-inositol 3-phosphate <=> ADP + 1-Phosphatidyl-1D-myo-inositol 3,5-bisphosphate (R05802, EC 2.7.1.150). Catalysed by 1-phosphatidylinositol-3-phosphate 5-kinase: pikfyve (133487049).
  Sialyl-Tn antigen <=> Tn antigen. CMP-N-acetylneuraminate + Tn antigen <=> CMP + Sialyl-Tn antigen (R05911, EC 2.4.3.3). Catalysed by alpha-N-acetylgalactosaminide alpha-2,6-sialyltransferase (sialyltransferase 7A): 133468964, 133469431.
  GT1aalpha <=> GD1a. CMP-N-acetylneuraminate + GD1a <=> CMP + GT1aalpha (R05945). Catalysed by N-acetylgalactosaminide alpha-2,6-sialyltransferase (sialyltransferase 7F): st6galnac6 (133489809).
  GQ1balpha <=> GT1b. CMP-N-acetylneuraminate + GT1b <=> CMP + GQ1balpha (R05951). Catalysed by N-acetylgalactosaminide alpha-2,6-sialyltransferase (sialyltransferase 7F): st6galnac6.
